D-Glutamine and D-glutamate metabolism in Bartonella bacilliformis (strain ATCC 35685 / KC583)
Subsystem of Path2Models BMID000000140316, a genome-scale metabolic model of Bartonella bacilliformis (strain ATCC 35685 / KC583). It holds 6 reactions and 13 genes.
The model assigns no subsystems; reactions are grouped by the KEGG pathway of their KEGG reaction, so a group may be only a fragment of its pathway. Arrows are two-way because the pipeline did not curate directions.

1. UDP-N-acetylmuramoyl-L-alanine:D-glutamate ligase(ADP-forming) (MNXR5205_i), EC 6.3.2.9
   H(+) + ADP + phosphate + UDP-N-acetylmuramoyl-L-alanyl-D-glutamate(4-) <=> UDP-N-acetylmuramoyl-L-alaninate(3-) + ATP + D-glutamate  (intracellular)
   Genes: murD or MetaCyc_GHRY_950_MONOMER
   KEGG R02783

2. glutamate racemase (MNXR31606_i), EC 5.1.1.3
   L-glutamate <=> D-glutamate  (intracellular)
   Genes: murI or MetaCyc_GHRY_828_MONOMER
   KEGG R00260

3. UDP-N-acetylmuramate:L-alanine ligase (ADP-forming) (MNXR55986_i), EC 6.3.2.8
   H(+) + UDP-N-acetylmuramoyl-L-alaninate(3-) + ADP + phosphate <=> ATP + L-alanine zwitterion + UDP-N-acetyl-alpha-D-muramate  (intracellular)
   Genes: murC or MetaCyc_GHRY_947_MONOMER
   KEGG R03193

4. L-Glutamine amidohydrolase (MNXR32746_i), EC 1.4.1.13, 1.4.7.1, 3.5.1.2, 3.5.1.38, 4.3.3.6, 6.3.5.4, 6.3.5.5
   H2O + L-glutamine zwitterion <=> NH4(+) + L-glutamate  (intracellular)
   Genes: BARBAKC583_RS01425 or glnA or MetaCyc_GHRY_973_MONOMER or MetaCyc_GHRY_976_MONOMER
   KEGG R00256

5. L-glutamate:NAD+ oxidoreductase (deaminating) (MNXR32818_i), EC 1.4.1.2, 1.4.1.3, 1.4.1.4
   H2O + NAD(+) + L-glutamate <=> H(+) + NADH(2-) + NH4(+) + 2-oxoglutarate  (intracellular)
   Genes: BARBAKC583_RS00335 or BARBAKC583_RS04725 or MetaCyc_GHRY_66_MONOMER
   KEGG R00243

6. L-Glutamate:NADP+ oxidoreductase (deaminating) (MNXR33333_i), EC 1.4.1.13, 1.4.1.2, 1.4.1.3, 1.4.1.4
   H2O + NADP(+) + L-glutamate <=> H(+) + NH4(+) + 2-oxoglutarate + NADPH  (intracellular)
   Genes: BARBAKC583_RS00335 or BARBAKC583_RS04725
   KEGG R00248